Organism: Homo sapiens
Category: Metabolic

Steps:
1. NADH + Dihydroxyacetone phosphate + Hydrogen Ion => NAD + Glycerol 3-phosphate; enzyme: Glycerol-3-phosphate dehydrogenase [NAD(+)], cytoplasmic (GPD1)
2. Docosanoyl-CoA + Glycerol 3-phosphate => Coenzyme A + LPA(22:0/0:0); enzyme: Glycerol-3-phosphate acyltransferase 1, mitochondrial (GPAM)
3. Linoleoyl-CoA + LPA(22:0/0:0) => Coenzyme A + PA(22:0/18:2(9Z,12Z)); enzyme: 1-acyl-sn-glycerol-3-phosphate acyltransferase alpha (AGPAT1)
4. PA(22:0/18:2(9Z,12Z)) + Water => Phosphate + DG(22:0/18:2(9Z,12Z)/0:0); enzyme: Phosphatidate phosphatase LPIN1 (LPIN1)
5. DG(22:0/18:2(9Z,12Z)/0:0) + Adrenoyl-CoA => Coenzyme A + TG(22:0/18:2(9Z,12Z)/22:4(7Z,10Z,13Z,16Z)); enzyme: Diacylglycerol O-acyltransferase 1 (DGAT1)

Linked pathways:
Glycolysis via Dihydroxyacetone phosphate

Proteins:
Glycerol-3-phosphate acyltransferase 1, mitochondrial (GPAM, Q9HCL2); Glycerol-3-phosphate dehydrogenase [NAD(+)], cytoplasmic (GPD1, P21695); 1-acyl-sn-glycerol-3-phosphate acyltransferase alpha (AGPAT1, Q99943); Diacylglycerol O-acyltransferase 1 (DGAT1, O75907); Phosphatidate phosphatase LPIN1 (LPIN1, Q14693)

Metabolites:
Adrenoyl-CoA; Coenzyme A; DG(22:0/18:2(9Z,12Z)/0:0); Dihydroxyacetone phosphate; Docosanoyl-CoA; Glycerol 3-phosphate; Hydrogen Ion; LPA(22:0/0:0); Linoleoyl-CoA; NAD; NADH; PA(22:0/18:2(9Z,12Z)); Phosphate; TG(22:0/18:2(9Z,12Z)/22:4(7Z,10Z,13Z,16Z)); Water

Summary:
A triglyceride (TG, triacylglycerol, TAG, or triacylglyceride) is an ester derived from glycerol and three fatty acids. Triglycerides are the main constituents of body fat in humans and other animals, as well as vegetable fat. They are also present in the blood to enable the bidirectional transference of adipose fat and blood glucose from the liver, and are a major component of human skin oils. (Wikipedia) De novo biosynthesis of triglycerides is also known as the phosphatidic acid pathway, and it is mainly associated with the liver and adipose tissue. All membrane-localized enzymes are coloured dark green in the image. First, dihydroxyacetone phosphate (or glycerone phosphate) from glycolysis is used by the cytosolic enzyme glycerol-3-phosphate dehydrogenase [NAD(+)] to synthesize sn-glycerol 3-phosphate. Second, the mitochondrial outer membrane enzyme glycerol-3-phosphate acyltransferase esterifies an acyl-group to the sn-1 position of sn-glycerol 3-phosphate to form 1-acyl-sn-glycerol 3-phosphate (lysophosphatidic acid or LPA). The next three steps are localized to the endoplasmic reticulum membrane. The enzyme 1-acyl-sn-glycerol-3-phosphate acyltransferase converts LPA into phosphatidic acid (1,2-diacyl-sn-glycerol 3-phosphate) by esterifying an acyl-group to the sn-2 position of the glycerol backbone. Next, magnesium-dependent phosphatidate phosphatase catalyzes the conversion of phosphatidic acid into diacylglycerol. Last, the enzyme diacylglycerol O-acyltransferase synthesizes triacylglycerol from diacylglycerol and a fatty acyl-CoA.

References:
PMID 18238778, PMID 21873652, PMID 16214399, PMID 8944226, PMID 24549054, PMID 7772607, PMID 14702039, PMID 17974005

Pathway: De Novo Triacylglycerol Biosynthesis TG(22:0/18:2(9Z,12Z)/22:4(7Z,10Z,13Z,16Z)) (SMP0019822, PW020697)